# Streptomycin biosynthesis - Prochlorococcus marinus MIT 9215
KEGG pathway pmh00521
Organism: Prochlorococcus marinus MIT 9215 (Prokaryotes > Bacteria > Cyanobacteriota > Prochlorococcus)
The steps and any description are KEGG's general ones. This genome's genes are matched to them by orthology.
Class: Metabolism > Biosynthesis of other secondary metabolites

## dTDP-L-Rha biosynthesis, Glc-1P => dTDP-L-Rha (module M00793, complete in this genome)
(1) D-Glucose 1-phosphate => dTDP-glucose. dTTP + D-Glucose 1-phosphate <=> Diphosphate + dTDP-glucose (R02328, EC 2.7.7.24). Catalysed by glucose-1-phosphate thymidylyltransferase: P9215_14411.
(2) dTDP-glucose => dTDP-4-oxo-6-deoxy-D-glucose. dTDP-glucose <=> dTDP-4-oxo-6-deoxy-D-glucose + H2O (R06513, EC 4.2.1.46). Catalysed by dTDP-glucose 4,6-dehydratase: rfbB (P9215_14531).
(3) dTDP-4-oxo-6-deoxy-D-glucose <=> dTDP-4-dehydro-beta-L-rhamnose (R06514, EC 5.1.3.13). Catalysed by dTDP-4-dehydrorhamnose 3,5-epimerase: P9215_14421, rfbC (P9215_14511).
(4) dTDP-4-dehydro-beta-L-rhamnose => dTDP-L-rhamnose. dTDP-L-rhamnose + NADP+ <=> dTDP-4-dehydro-beta-L-rhamnose + NADPH + H+ (R02777, EC 1.1.1.133). Catalysed by dTDP-4-dehydrorhamnose reductase: rfbD (P9215_14521).

## Further reactions
- D-Glucose 1-phosphate <=> D-Glucose 6-phosphate (R08639, EC 5.4.2.2). Catalysed by phosphoglucomutase: pgm (P9215_00891).
- 1D-myo-Inositol 3-phosphate => myo-Inositol. 1D-myo-Inositol 3-phosphate + H2O <=> myo-Inositol + Orthophosphate (R01187, EC 3.1.3.25). Catalysed by myo-inositol-1(or 4)-monophosphatase: P9215_01121, suhB (P9215_09931).
- D-Glucose => D-Glucose 6-phosphate. ATP + D-Glucose <=> ADP + D-Glucose 6-phosphate (R00299, EC 2.7.1.2). Catalysed by glucokinase: glk (P9215_06781).

## Modules complete in this genome
- dTDP-L-Rha biosynthesis, Glc-1P => dTDP-L-Rha (M00793)
